Peptidoglycan biosynthesis in Gardnerella vaginalis
Subsystem of 2702.153 (emmamglass/bacterialvaginosis_interactions), a genome-scale metabolic model of Gardnerella vaginalis. It holds 8 reactions and 7 genes.
The model file names no subsystems; reactions are grouped by the subsystem or pathway that their identifiers have in BiGG, VMH, KEGG or MetaCyc, so a group may be only a fragment of its pathway.
The model names genes by KEGG entries, such as avc:NCTC10951_01946. These are probably homologs, not this organism's own genes.

reaction | equation | compartment | EC | gene rule | PMID
Undecaprenyl-diphosphate phosphohydrolase | Bactoprenyl diphosphate + H2O => Phosphate + 2 H+ + Undecaprenylphosphate | cytosol | 3.6.1.27 | avc:NCTC10951_01946 or ste:STER_0315 | -
Udpmurac(Oyl-L-Ala-D-Gamma-Glu-L-Lys-D-Ala-D-Ala):Undecaprenyl-Phosphate Phospho-N-Acetylmuramoyl-Pentapeptide-Transferase | UDPMurAc(oyl-L-Ala-D-gamma-Glu-L-Lys-D-Ala-D-Ala) + Undecaprenylphosphate <=> MurAc(oyl-L-Ala-D-gamma-Glu-L-Lys-D-Ala-D-Ala)-diphospho- undecaprenol + UMP | cytosol | 2.7.8.13 | gva:HMPREF0424_1104 | -
Udp-N-Acetylmuramoyl-L-Alanyl-Gamma-D-Glutamyl-Meso-2,6-Diaminopimeloyl-D-Alanyl-D-Alanine:Undecaprenyl-Phosphate Phospho-N-Acetylmuramoyl-Pentapeptide-Transferase | UDP-N-acetylmuramoyl-L-alanyl-D-glutamyl-6-carboxy-L-lysyl-D-alanyl- D-alanine + Undecaprenylphosphate <=> UMP + Undecaprenyl-diphospho-N-acetylmuramoyl-L-alanyl-D-glutamyl-meso-2-6-diaminopimeloyl-D-alanyl-D-alanine | cytosol | 2.7.8.13 | gva:HMPREF0424_1104 | -
Udp-N-Acetyl-D-Glucosamine:Undecaprenyl-Diphospho-N-Acetylmuramoyl-L-Alanyl-Gamma-D-Glutamyl-Meso-2,6-Diaminopimeloyl-D-Alanyl-D-Alanine 4-Beta-N-Acetylglucosaminlytransferase | Undecaprenyl-diphospho-N-acetylmuramoyl-L-alanyl-D-glutamyl-meso-2-6-diaminopimeloyl-D-alanyl-D-alanine + UDP-N-acetylglucosamine <=> Undecaprenyl-diphospho-N-acetylmuramoyl--N-acetylglucosamine-L-ala-D-glu-meso-2-6-diaminopimeloyl-D-ala-D-ala + UDP | cytosol | 2.4.1.227 | gva:HMPREF0424_1101 or lxy:O159_16300 | -
Udp-N-Acetyl-D-Glucosamine:N-Acetyl-Alpha-D-Muramyl(Oyl-L-Ala-Gamma-D-Glu-L-Lys-D-Ala-D-Ala)-Diphosphoundecaprenol 4-Beta-N-Acetylglucosaminlytransferase | MurAc(oyl-L-Ala-D-gamma-Glu-L-Lys-D-Ala-D-Ala)-diphospho- undecaprenol + UDP-N-acetylglucosamine <=> Undecaprenyl-diphospho-N-acetylmuramoyl-(N-acetylglucosamine)-L-alanyl-gamma-D-glutamyl-L-lysyl-D-alanyl-D-alanine + UDP | cytosol | 2.4.1.227 | gva:HMPREF0424_1101 or lxy:O159_16300 | -
Udp-N-Acetylmuramoyl-L-Alanyl-D-Glutamyl-L-Lysine:Alanyl-D-Alanine Ligase (Adp-Forming) | UDP-N-acetylmuramoyl-L-alanyl-D-glutamyl-L-lysine + ATP + Ala-Ala <=> UDP-N-acetylmuramoyl-L-alanyl-D-glutamyl-L-lysyl-D-alanyl-D-alanine + ADP + Phosphate + H+ | cytosol | 6.3.2.10 | gvh:HMPREF9231_1087 or slac:SKTS_14590 | -
UDP-N-acetylmuramoyl-L-alanyl-D-glutamate:L-lysine ligase | ATP + L-Lysine + UDP-N-acetylmuramoyl-L-alanyl-D-glutamate => UDP-N-acetylmuramoyl-L-alanyl-gamma-D-glutamyl-L-lysine + ADP + Phosphate + H+ | cytosol | 6.3.2.7 | - | -
UDP-N-acetylmuramoyl-L-alanyl-D-glutamyl-L-lysine:alanyl-D-alanine | ATP + Ala-Ala + UDP-N-acetylmuramoyl-L-alanyl-gamma-D-glutamyl-L-lysine => UDPMurAc(oyl-L-Ala-D-gamma-Glu-L-Lys-D-Ala-D-Ala) + ADP + Phosphate + H+ | cytosol | 6.3.2.10 | - | -

Genes: avc:NCTC10951_01946, ste:STER_0315, gva:HMPREF0424_1101, lxy:O159_16300, gva:HMPREF0424_1104, gvh:HMPREF9231_1087, slac:SKTS_14590